TCA cycle IV (2-oxoglutarate decarboxylase) in an organism or community that the file does not name
Subsystem of output_pathwaytools_CFT073 (PaulineGHG/aucomana), a genome-scale metabolic model of an organism or community that the file does not name. It holds 8 reactions and 15 genes.

- (S)-malate ⇌ H2O + fumarate in the cytosol. Fumarate hydratase class II, encoded by (c2004) or (c5127) or (c2003).
- an electron-transfer quinone + succinate ⇌ an electron-transfer quinol + fumarate in the cytosol. Succinate dehydrogenase flavoprotein subunit, encoded by (c0801) or (c5241) or (c0802) or (c5242).
- (S)-malate + NAD+ ⇌ oxaloacetate + NADH + H+ in the cytosol. NAD-dependent malic enzyme, encoded by (c3991) or (c1912).
- acetyl-CoA + H2O + oxaloacetate → citrate + CoA + H+ in the cytosol. Citrate synthase, encoded by (c0796) or (c0797).
- citrate ⇌ cis-aconitate + H2O in the cytosol. Aconitate hydratase 2, encoded by (c1745) or (c0147).
- cis-aconitate + H2O ⇌ D-threo-isocitrate in the cytosol. cis-aconitate hydratase, encoded by (c1745) or (c0147).
- D-threo-isocitrate + NADP+ ⇌ 2-oxoglutarate + CO2 + NADPH in the cytosol. Isocitrate dehydrogenase (NADP), encoded by c1517.
- succinate semialdehyde + H2O + NADP+ → succinate + NADPH + 2 H+ in the cytosol. Succinate-semialdehyde dehydrogenase (NADP+), encoded by c3209.